Pathway: Arginine and proline metabolism - Coxiella burnetii Dugway 5J108-111
KEGG pathway cbd00330
Organism: Coxiella burnetii Dugway 5J108-111 (Prokaryotes > Bacteria > other Gammaproteobacteria > Coxiella)
Projected from a reference pathway through KEGG orthologs, so not all of it need apply to this organism.
Class: Metabolism > Amino acid metabolism

Polyamine biosynthesis, arginine => ornithine => putrescine (module M00134, complete in this genome):
(1) L-Arginine => L-Ornithine. L-Arginine + 2 H2O <=> L-Ornithine + CO2 + 2 Ammonia (R13308, EC 3.5.3.27). Catalysed by arginine dihydrolase: CBUD_1814.
(2) L-Ornithine => Putrescine. L-Ornithine <=> Putrescine + CO2 (R00670, EC 4.1.1.17). Catalysed by ornithine decarboxylase: CBUD_0731.

Proline degradation, proline => glutamate (module M00970, complete in this genome):
(1) L-Proline => (S)-1-Pyrroline-5-carboxylate. L-Proline + Quinone <=> (S)-1-Pyrroline-5-carboxylate + Hydroquinone (R01253, EC 1.5.5.2). Catalysed by RHH-type transcriptional regulator, proline utilization regulon repressor / proline dehydrogenase / delta 1-pyrroline-5-carboxylate dehydrogenase: putA (CBUD_0641).
(2) (S)-1-Pyrroline-5-carboxylate <=> L-Glutamate 5-semialdehyde. L-Glutamate 5-semialdehyde <=> (S)-1-Pyrroline-5-carboxylate + H2O (R03314). Non-enzymatic.
(3) L-Glutamate 5-semialdehyde => L-Glutamate. L-Glutamate 5-semialdehyde + NADP+ + H2O <=> L-Glutamate + NADPH + H+ (R13148, EC 1.2.1.88). Catalysed by RHH-type transcriptional regulator, proline utilization regulon repressor / proline dehydrogenase / delta 1-pyrroline-5-carboxylate dehydrogenase: putA.

Further reactions:
  (S)-1-Pyrroline-5-carboxylate <=> L-Proline. L-Proline + NADP+ <=> (S)-1-Pyrroline-5-carboxylate + NADPH + H+ (R01251, EC 1.5.1.2). Catalysed by pyrroline-5-carboxylate reductase: proC (CBUD_2189).
  (S)-1-Pyrroline-5-carboxylate <=> L-Proline. L-Proline + NAD+ <=> (S)-1-Pyrroline-5-carboxylate + NADH + H+ (R01248, EC 1.5.1.2). Catalysed by pyrroline-5-carboxylate reductase: proC.
  Putrescine => N-Acetylputrescine. Acetyl-CoA + Putrescine <=> CoA + N-Acetylputrescine (R01154, EC 2.3.1.57). Catalysed by diamine N-acetyltransferase: speG (CBUD_0323).
  N1-(3-Aminopropyl)agmatine => Urea + Spermidine. N1-(3-Aminopropyl)agmatine + H2O <=> Spermidine + Urea (R10347, EC 3.5.3.24). Catalysed by N1-aminopropylagmatine ureohydrolase: speB (CBUD_0733).
  L-Glutamate 5-semialdehyde => L-Glutamate. L-Glutamate 5-semialdehyde + NAD+ + H2O <=> L-Glutamate + NADH + H+ (R00245, EC 1.2.1.88). Catalysed by RHH-type transcriptional regulator, proline utilization regulon repressor / proline dehydrogenase / delta 1-pyrroline-5-carboxylate dehydrogenase: putA.
  (S)-1-Pyrroline-5-carboxylate => L-Glutamate. (S)-1-Pyrroline-5-carboxylate + NAD+ + 2 H2O <=> L-Glutamate + NADH + H+ (R00707, EC 1.2.1.88). Catalysed by RHH-type transcriptional regulator, proline utilization regulon repressor / proline dehydrogenase / delta 1-pyrroline-5-carboxylate dehydrogenase: putA.
  L-1-Pyrroline-3-hydroxy-5-carboxylate => Hydroxyproline. Hydroxyproline + NAD+ <=> L-1-Pyrroline-3-hydroxy-5-carboxylate + NADH + H+ (R03291, EC 1.5.1.2). Catalysed by pyrroline-5-carboxylate reductase: proC.
  L-1-Pyrroline-3-hydroxy-5-carboxylate => Hydroxyproline. Hydroxyproline + NADP+ <=> L-1-Pyrroline-3-hydroxy-5-carboxylate + NADPH + H+ (R03293, EC 1.5.1.2). Catalysed by pyrroline-5-carboxylate reductase: proC.
  L-4-Hydroxyglutamate semialdehyde => L-erythro-4-Hydroxyglutamate. L-erythro-4-Hydroxyglutamate + NADH + H+ <=> L-4-Hydroxyglutamate semialdehyde + NAD+ + H2O (R05051, EC 1.2.1.88). Catalysed by RHH-type transcriptional regulator, proline utilization regulon repressor / proline dehydrogenase / delta 1-pyrroline-5-carboxylate dehydrogenase: putA.
  L-erythro-4-Hydroxyglutamate => (4R)-4-Hydroxy-2-oxoglutarate. L-erythro-4-Hydroxyglutamate + 2-Oxoglutarate <=> (4R)-4-Hydroxy-2-oxoglutarate + L-Glutamate (R05052, EC 2.6.1.1). Catalysed by aspartate aminotransferase: aspC (CBUD_1545).
  L-1-Pyrroline-3-hydroxy-5-carboxylate => L-erythro-4-Hydroxyglutamate. L-1-Pyrroline-3-hydroxy-5-carboxylate + NAD+ + 2 H2O <=> L-erythro-4-Hydroxyglutamate + NADH + H+ (R04444, EC 1.2.1.88). Catalysed by RHH-type transcriptional regulator, proline utilization regulon repressor / proline dehydrogenase / delta 1-pyrroline-5-carboxylate dehydrogenase: putA.
  L-1-Pyrroline-3-hydroxy-5-carboxylate => L-erythro-4-Hydroxyglutamate. L-1-Pyrroline-3-hydroxy-5-carboxylate + NADP+ + 2 H2O <=> L-erythro-4-Hydroxyglutamate + NADPH + H+ (R04445, EC 1.2.1.88). Catalysed by RHH-type transcriptional regulator, proline utilization regulon repressor / proline dehydrogenase / delta 1-pyrroline-5-carboxylate dehydrogenase: putA.
  L-Ornithine <=> L-Proline. L-Ornithine <=> L-Proline + Ammonia (R00671, EC 4.3.1.12). Catalysed by ornithine cyclodeaminase: arcB (CBUD_0275).

Modules complete in this genome:
  Polyamine biosynthesis, arginine => ornithine => putrescine (M00134)
  Proline degradation, proline => glutamate (M00970)
